Estrogen metabolism in Homo sapiens (part 4 of 4)
Subsystem of ecModel_batch (SysBioChalmers/EnzymeConstrained_humanModels), a genome-scale metabolic model of Homo sapiens. It holds 780 reactions and 30 genes.

- 2.0276e-07 prot_P0CG30 [extracellular] + pmet_HMR_2074_REV [endoplasmic reticulum] -> 2-hydroxyestrone-4-S-glutathione [endoplasmic reticulum]. (reversible) (No5), encoded by GSTT2B.
- 2.0276e-07 prot_P09488 [extracellular] + pmet_HMR_2074_REV [endoplasmic reticulum] -> 2-hydroxyestrone-4-S-glutathione [endoplasmic reticulum]. (reversible) (No6), encoded by GSTM1.
- 2.0276e-07 prot_P21266 [extracellular] + pmet_HMR_2074_REV [endoplasmic reticulum] -> 2-hydroxyestrone-4-S-glutathione [endoplasmic reticulum]. (reversible) (No7), encoded by GSTM3.
- 2.0276e-07 prot_O14880 [extracellular] + pmet_HMR_2074_REV [endoplasmic reticulum] -> 2-hydroxyestrone-4-S-glutathione [endoplasmic reticulum]. (reversible) (No8), encoded by MGST3.
- 2.0276e-07 prot_P78417 [extracellular] + pmet_HMR_2074_REV [endoplasmic reticulum] -> 2-hydroxyestrone-4-S-glutathione [endoplasmic reticulum]. (reversible) (No9), encoded by GSTO1.
- 2.0276e-07 prot_Q03013 [extracellular] + pmet_HMR_2074_REV [endoplasmic reticulum] -> 2-hydroxyestrone-4-S-glutathione [endoplasmic reticulum]. (reversible) (No10), encoded by GSTM4.
- 2.0276e-07 prot_O15217 [extracellular] + pmet_HMR_2074_REV [endoplasmic reticulum] -> 2-hydroxyestrone-4-S-glutathione [endoplasmic reticulum]. (reversible) (No11), encoded by GSTA4.
- 2.0276e-07 prot_Q9Y2Q3 [extracellular] + pmet_HMR_2074_REV [endoplasmic reticulum] -> 2-hydroxyestrone-4-S-glutathione [endoplasmic reticulum]. (reversible) (No12), encoded by GSTK1.
- 2.0276e-07 prot_P28161 [extracellular] + pmet_HMR_2074_REV [endoplasmic reticulum] -> 2-hydroxyestrone-4-S-glutathione [endoplasmic reticulum]. (reversible) (No13), encoded by GSTM2.
- 2.8935e-08 prot_P09211 [extracellular] + pmet_HMR_2070 [endoplasmic reticulum] -> estrone-2,3-quinone [endoplasmic reticulum] + GSH [endoplasmic reticulum]. (No2), encoded by GSTP1.
- 2.8935e-08 prot_Q99735 [extracellular] + pmet_HMR_2070 [endoplasmic reticulum] -> estrone-2,3-quinone [endoplasmic reticulum] + GSH [endoplasmic reticulum]. (No3), encoded by MGST2.
- 2.8935e-08 prot_O43708 [extracellular] + pmet_HMR_2070 [endoplasmic reticulum] -> estrone-2,3-quinone [endoplasmic reticulum] + GSH [endoplasmic reticulum]. (No4), encoded by GSTZ1.
- 2.8935e-08 prot_P0CG30 [extracellular] + pmet_HMR_2070 [endoplasmic reticulum] -> estrone-2,3-quinone [endoplasmic reticulum] + GSH [endoplasmic reticulum]. (No5), encoded by GSTT2B.
- 2.8935e-08 prot_P09488 [extracellular] + pmet_HMR_2070 [endoplasmic reticulum] -> estrone-2,3-quinone [endoplasmic reticulum] + GSH [endoplasmic reticulum]. (No6), encoded by GSTM1.
- 2.8935e-08 prot_P21266 [extracellular] + pmet_HMR_2070 [endoplasmic reticulum] -> estrone-2,3-quinone [endoplasmic reticulum] + GSH [endoplasmic reticulum]. (No7), encoded by GSTM3.
- 2.8935e-08 prot_O14880 [extracellular] + pmet_HMR_2070 [endoplasmic reticulum] -> estrone-2,3-quinone [endoplasmic reticulum] + GSH [endoplasmic reticulum]. (No8), encoded by MGST3.
- 2.8935e-08 prot_P78417 [extracellular] + pmet_HMR_2070 [endoplasmic reticulum] -> estrone-2,3-quinone [endoplasmic reticulum] + GSH [endoplasmic reticulum]. (No9), encoded by GSTO1.
- 2.8935e-08 prot_Q03013 [extracellular] + pmet_HMR_2070 [endoplasmic reticulum] -> estrone-2,3-quinone [endoplasmic reticulum] + GSH [endoplasmic reticulum]. (No10), encoded by GSTM4.
- 2.8935e-08 prot_O15217 [extracellular] + pmet_HMR_2070 [endoplasmic reticulum] -> estrone-2,3-quinone [endoplasmic reticulum] + GSH [endoplasmic reticulum]. (No11), encoded by GSTA4.
- 2.8935e-08 prot_Q9Y2Q3 [extracellular] + pmet_HMR_2070 [endoplasmic reticulum] -> estrone-2,3-quinone [endoplasmic reticulum] + GSH [endoplasmic reticulum]. (No12), encoded by GSTK1.
- 2.8935e-08 prot_P28161 [extracellular] + pmet_HMR_2070 [endoplasmic reticulum] -> estrone-2,3-quinone [endoplasmic reticulum] + GSH [endoplasmic reticulum]. (No13), encoded by GSTM2.
- 2-hydroxyestrone-1-S-glutathione -> pmet_HMR_2071 in the peroxisome. (arm), encoded by GSTO2 or GSTP1 or MGST2 or GSTT2 or GSTZ1 or GSTT2B or GSTM1 or GSTM3 or MGST3 or GSTO1 or GSTM4 or GSTA4 or GSTK1 or GSTM2.
- 2.8935e-08 prot_Q9H4Y5 [extracellular] + pmet_HMR_2071 [peroxisome] -> estrone-2,3-quinone [peroxisome] + GSH [peroxisome]. (No1), encoded by GSTO2.
- estrone-2,3-quinone + GSH -> pmet_HMR_2071_REV in the peroxisome. (reversible) (arm), encoded by GSTO2 or GSTP1 or MGST2 or GSTT2 or GSTZ1 or GSTT2B or GSTM1 or GSTM3 or MGST3 or GSTO1 or GSTM4 or GSTA4 or GSTK1 or GSTM2.
- 2.0276e-07 prot_Q9H4Y5 [extracellular] + pmet_HMR_2071_REV [peroxisome] -> 2-hydroxyestrone-1-S-glutathione [peroxisome]. (reversible) (No1), encoded by GSTO2.
- 2.0276e-07 prot_P09211 [extracellular] + pmet_HMR_2071_REV [peroxisome] -> 2-hydroxyestrone-1-S-glutathione [peroxisome]. (reversible) (No2), encoded by GSTP1.
- 2.0276e-07 prot_Q99735 [extracellular] + pmet_HMR_2071_REV [peroxisome] -> 2-hydroxyestrone-1-S-glutathione [peroxisome]. (reversible) (No3), encoded by MGST2.
- 2.0276e-07 prot_O43708 [extracellular] + pmet_HMR_2071_REV [peroxisome] -> 2-hydroxyestrone-1-S-glutathione [peroxisome]. (reversible) (No4), encoded by GSTZ1.
- 2.0276e-07 prot_P0CG30 [extracellular] + pmet_HMR_2071_REV [peroxisome] -> 2-hydroxyestrone-1-S-glutathione [peroxisome]. (reversible) (No5), encoded by GSTT2B.
- 2.0276e-07 prot_P09488 [extracellular] + pmet_HMR_2071_REV [peroxisome] -> 2-hydroxyestrone-1-S-glutathione [peroxisome]. (reversible) (No6), encoded by GSTM1.
- 2.0276e-07 prot_P21266 [extracellular] + pmet_HMR_2071_REV [peroxisome] -> 2-hydroxyestrone-1-S-glutathione [peroxisome]. (reversible) (No7), encoded by GSTM3.
- 2.0276e-07 prot_O14880 [extracellular] + pmet_HMR_2071_REV [peroxisome] -> 2-hydroxyestrone-1-S-glutathione [peroxisome]. (reversible) (No8), encoded by MGST3.
- 2.0276e-07 prot_P78417 [extracellular] + pmet_HMR_2071_REV [peroxisome] -> 2-hydroxyestrone-1-S-glutathione [peroxisome]. (reversible) (No9), encoded by GSTO1.
- 2.0276e-07 prot_Q03013 [extracellular] + pmet_HMR_2071_REV [peroxisome] -> 2-hydroxyestrone-1-S-glutathione [peroxisome]. (reversible) (No10), encoded by GSTM4.
- 2.0276e-07 prot_O15217 [extracellular] + pmet_HMR_2071_REV [peroxisome] -> 2-hydroxyestrone-1-S-glutathione [peroxisome]. (reversible) (No11), encoded by GSTA4.
- 2.0276e-07 prot_Q9Y2Q3 [extracellular] + pmet_HMR_2071_REV [peroxisome] -> 2-hydroxyestrone-1-S-glutathione [peroxisome]. (reversible) (No12), encoded by GSTK1.
- 2.0276e-07 prot_P28161 [extracellular] + pmet_HMR_2071_REV [peroxisome] -> 2-hydroxyestrone-1-S-glutathione [peroxisome]. (reversible) (No13), encoded by GSTM2.
- estrone-2,3-quinone + GSH -> pmet_HMR_2075_REV in the peroxisome. (reversible) (arm), encoded by GSTO2 or GSTP1 or MGST2 or GSTT2 or GSTZ1 or GSTT2B or GSTM1 or GSTM3 or MGST3 or GSTO1 or GSTM4 or GSTA4 or GSTK1 or GSTM2.
- 2.0276e-07 prot_Q9H4Y5 [extracellular] + pmet_HMR_2075_REV [peroxisome] -> 2-hydroxyestrone-4-S-glutathione [peroxisome]. (reversible) (No1), encoded by GSTO2.
- 2-hydroxyestrone-4-S-glutathione -> pmet_HMR_2075 in the peroxisome. (arm), encoded by GSTO2 or GSTP1 or MGST2 or GSTT2 or GSTZ1 or GSTT2B or GSTM1 or GSTM3 or MGST3 or GSTO1 or GSTM4 or GSTA4 or GSTK1 or GSTM2.
- 2.8935e-08 prot_Q9H4Y5 [extracellular] + pmet_HMR_2075 [peroxisome] -> estrone-2,3-quinone [peroxisome] + GSH [peroxisome]. (No1), encoded by GSTO2.
- 17beta-estradiol-3,4-quinone + GSH -> pmet_HMR_2098 in the peroxisome. (arm), encoded by GSTO2 or GSTP1 or MGST2 or GSTT2 or GSTZ1 or GSTT2B or GSTM1 or GSTM3 or MGST3 or GSTO1 or GSTM4 or GSTA4 or GSTK1 or GSTM2.
- 2.0276e-07 prot_Q9H4Y5 [extracellular] + pmet_HMR_2098 [peroxisome] -> 4-hydroxy-17beta-estradiol-2-S-glutathione [peroxisome]. (No1), encoded by GSTO2.
- 4-hydroxy-17beta-estradiol-2-S-glutathione -> pmet_HMR_2098_REV in the peroxisome. (reversible) (arm), encoded by GSTO2 or GSTP1 or MGST2 or GSTT2 or GSTZ1 or GSTT2B or GSTM1 or GSTM3 or MGST3 or GSTO1 or GSTM4 or GSTA4 or GSTK1 or GSTM2.
- 2.8935e-08 prot_Q9H4Y5 [extracellular] + pmet_HMR_2098_REV [peroxisome] -> 17beta-estradiol-3,4-quinone [peroxisome] + GSH [peroxisome]. (reversible) (No1), encoded by GSTO2.
- 17beta-estradiol-2,3-quinone + GSH -> pmet_HMR_2109 in the peroxisome. (arm), encoded by GSTO2 or GSTP1 or MGST2 or GSTT2 or GSTZ1 or GSTT2B or GSTM1 or GSTM3 or MGST3 or GSTO1 or GSTM4 or GSTA4 or GSTK1 or GSTM2.
- 2.0276e-07 prot_Q9H4Y5 [extracellular] + pmet_HMR_2109 [peroxisome] -> 2-hydroxy-17beta-estradiol-4-S-glutathione [peroxisome]. (No1), encoded by GSTO2.
- 2-hydroxy-17beta-estradiol-4-S-glutathione -> pmet_HMR_2109_REV in the peroxisome. (reversible) (arm), encoded by GSTO2 or GSTP1 or MGST2 or GSTT2 or GSTZ1 or GSTT2B or GSTM1 or GSTM3 or MGST3 or GSTO1 or GSTM4 or GSTA4 or GSTK1 or GSTM2.
- 2.8935e-08 prot_Q9H4Y5 [extracellular] + pmet_HMR_2109_REV [peroxisome] -> 17beta-estradiol-2,3-quinone [peroxisome] + GSH [peroxisome]. (reversible) (No1), encoded by GSTO2.
- 17beta-estradiol-2,3-quinone + GSH -> pmet_HMR_2113 in the peroxisome. (arm), encoded by GSTO2 or GSTP1 or MGST2 or GSTT2 or GSTZ1 or GSTT2B or GSTM1 or GSTM3 or MGST3 or GSTO1 or GSTM4 or GSTA4 or GSTK1 or GSTM2.
- 2.0276e-07 prot_Q9H4Y5 [extracellular] + pmet_HMR_2113 [peroxisome] -> 2-hydroxy-17beta-estradiol-1-S-glutathione [peroxisome]. (No1), encoded by GSTO2.
- 2-hydroxy-17beta-estradiol-1-S-glutathione -> pmet_HMR_2113_REV in the peroxisome. (reversible) (arm), encoded by GSTO2 or GSTP1 or MGST2 or GSTT2 or GSTZ1 or GSTT2B or GSTM1 or GSTM3 or MGST3 or GSTO1 or GSTM4 or GSTA4 or GSTK1 or GSTM2.
- 2.8935e-08 prot_Q9H4Y5 [extracellular] + pmet_HMR_2113_REV [peroxisome] -> 17beta-estradiol-2,3-quinone [peroxisome] + GSH [peroxisome]. (reversible) (No1), encoded by GSTO2.
- estrone-3,4-quinone + GSH -> pmet_HMR_2086_REV in the peroxisome. (reversible) (arm), encoded by GSTO2 or GSTP1 or MGST2 or GSTT2 or GSTZ1 or GSTT2B or GSTM1 or GSTM3 or MGST3 or GSTO1 or GSTM4 or GSTA4 or GSTK1 or GSTM2.
- 2.0276e-07 prot_Q9H4Y5 [extracellular] + pmet_HMR_2086_REV [peroxisome] -> 4-hydroxyestrone-2-S-glutathione [peroxisome]. (reversible) (No1), encoded by GSTO2.
- 4-hydroxyestrone-2-S-glutathione -> pmet_HMR_2086 in the peroxisome. (arm), encoded by GSTO2 or GSTP1 or MGST2 or GSTT2 or GSTZ1 or GSTT2B or GSTM1 or GSTM3 or MGST3 or GSTO1 or GSTM4 or GSTA4 or GSTK1 or GSTM2.
- 2.8935e-08 prot_Q9H4Y5 [extracellular] + pmet_HMR_2086 [peroxisome] -> estrone-3,4-quinone [peroxisome] + GSH [peroxisome]. (No1), encoded by GSTO2.
- 2.8935e-08 prot_P09211 [extracellular] + pmet_HMR_2086 [peroxisome] -> estrone-3,4-quinone [peroxisome] + GSH [peroxisome]. (No2), encoded by GSTP1.
- 2.8935e-08 prot_Q99735 [extracellular] + pmet_HMR_2086 [peroxisome] -> estrone-3,4-quinone [peroxisome] + GSH [peroxisome]. (No3), encoded by MGST2.
- 2.8935e-08 prot_O43708 [extracellular] + pmet_HMR_2086 [peroxisome] -> estrone-3,4-quinone [peroxisome] + GSH [peroxisome]. (No4), encoded by GSTZ1.
- 2.8935e-08 prot_P0CG30 [extracellular] + pmet_HMR_2086 [peroxisome] -> estrone-3,4-quinone [peroxisome] + GSH [peroxisome]. (No5), encoded by GSTT2B.
- 2.8935e-08 prot_P09488 [extracellular] + pmet_HMR_2086 [peroxisome] -> estrone-3,4-quinone [peroxisome] + GSH [peroxisome]. (No6), encoded by GSTM1.
- 2.8935e-08 prot_P21266 [extracellular] + pmet_HMR_2086 [peroxisome] -> estrone-3,4-quinone [peroxisome] + GSH [peroxisome]. (No7), encoded by GSTM3.
- 2.8935e-08 prot_O14880 [extracellular] + pmet_HMR_2086 [peroxisome] -> estrone-3,4-quinone [peroxisome] + GSH [peroxisome]. (No8), encoded by MGST3.
- 2.8935e-08 prot_P78417 [extracellular] + pmet_HMR_2086 [peroxisome] -> estrone-3,4-quinone [peroxisome] + GSH [peroxisome]. (No9), encoded by GSTO1.
- 2.8935e-08 prot_Q03013 [extracellular] + pmet_HMR_2086 [peroxisome] -> estrone-3,4-quinone [peroxisome] + GSH [peroxisome]. (No10), encoded by GSTM4.
- 2.8935e-08 prot_O15217 [extracellular] + pmet_HMR_2086 [peroxisome] -> estrone-3,4-quinone [peroxisome] + GSH [peroxisome]. (No11), encoded by GSTA4.
- 2.8935e-08 prot_Q9Y2Q3 [extracellular] + pmet_HMR_2086 [peroxisome] -> estrone-3,4-quinone [peroxisome] + GSH [peroxisome]. (No12), encoded by GSTK1.
- 2.8935e-08 prot_P28161 [extracellular] + pmet_HMR_2086 [peroxisome] -> estrone-3,4-quinone [peroxisome] + GSH [peroxisome]. (No13), encoded by GSTM2.
- 2.0276e-07 prot_P09211 [extracellular] + pmet_HMR_2086_REV [peroxisome] -> 4-hydroxyestrone-2-S-glutathione [peroxisome]. (reversible) (No2), encoded by GSTP1.
- 2.0276e-07 prot_Q99735 [extracellular] + pmet_HMR_2086_REV [peroxisome] -> 4-hydroxyestrone-2-S-glutathione [peroxisome]. (reversible) (No3), encoded by MGST2.
- 2.0276e-07 prot_O43708 [extracellular] + pmet_HMR_2086_REV [peroxisome] -> 4-hydroxyestrone-2-S-glutathione [peroxisome]. (reversible) (No4), encoded by GSTZ1.
- 2.0276e-07 prot_P0CG30 [extracellular] + pmet_HMR_2086_REV [peroxisome] -> 4-hydroxyestrone-2-S-glutathione [peroxisome]. (reversible) (No5), encoded by GSTT2B.
- 2.0276e-07 prot_P09488 [extracellular] + pmet_HMR_2086_REV [peroxisome] -> 4-hydroxyestrone-2-S-glutathione [peroxisome]. (reversible) (No6), encoded by GSTM1.
- 2.0276e-07 prot_P21266 [extracellular] + pmet_HMR_2086_REV [peroxisome] -> 4-hydroxyestrone-2-S-glutathione [peroxisome]. (reversible) (No7), encoded by GSTM3.
- 2.0276e-07 prot_O14880 [extracellular] + pmet_HMR_2086_REV [peroxisome] -> 4-hydroxyestrone-2-S-glutathione [peroxisome]. (reversible) (No8), encoded by MGST3.
- 2.0276e-07 prot_P78417 [extracellular] + pmet_HMR_2086_REV [peroxisome] -> 4-hydroxyestrone-2-S-glutathione [peroxisome]. (reversible) (No9), encoded by GSTO1.
- 2.0276e-07 prot_Q03013 [extracellular] + pmet_HMR_2086_REV [peroxisome] -> 4-hydroxyestrone-2-S-glutathione [peroxisome]. (reversible) (No10), encoded by GSTM4.
- 2.0276e-07 prot_O15217 [extracellular] + pmet_HMR_2086_REV [peroxisome] -> 4-hydroxyestrone-2-S-glutathione [peroxisome]. (reversible) (No11), encoded by GSTA4.
- 2.0276e-07 prot_Q9Y2Q3 [extracellular] + pmet_HMR_2086_REV [peroxisome] -> 4-hydroxyestrone-2-S-glutathione [peroxisome]. (reversible) (No12), encoded by GSTK1.
- 2.0276e-07 prot_P28161 [extracellular] + pmet_HMR_2086_REV [peroxisome] -> 4-hydroxyestrone-2-S-glutathione [peroxisome]. (reversible) (No13), encoded by GSTM2.
- 2.8935e-08 prot_P09211 [extracellular] + pmet_HMR_2113_REV [peroxisome] -> 17beta-estradiol-2,3-quinone [peroxisome] + GSH [peroxisome]. (reversible) (No2), encoded by GSTP1.
- 2.8935e-08 prot_Q99735 [extracellular] + pmet_HMR_2113_REV [peroxisome] -> 17beta-estradiol-2,3-quinone [peroxisome] + GSH [peroxisome]. (reversible) (No3), encoded by MGST2.
- 2.8935e-08 prot_O43708 [extracellular] + pmet_HMR_2113_REV [peroxisome] -> 17beta-estradiol-2,3-quinone [peroxisome] + GSH [peroxisome]. (reversible) (No4), encoded by GSTZ1.
- 2.8935e-08 prot_P0CG30 [extracellular] + pmet_HMR_2113_REV [peroxisome] -> 17beta-estradiol-2,3-quinone [peroxisome] + GSH [peroxisome]. (reversible) (No5), encoded by GSTT2B.
- 2.8935e-08 prot_P09488 [extracellular] + pmet_HMR_2113_REV [peroxisome] -> 17beta-estradiol-2,3-quinone [peroxisome] + GSH [peroxisome]. (reversible) (No6), encoded by GSTM1.
- 2.8935e-08 prot_P21266 [extracellular] + pmet_HMR_2113_REV [peroxisome] -> 17beta-estradiol-2,3-quinone [peroxisome] + GSH [peroxisome]. (reversible) (No7), encoded by GSTM3.
- 2.8935e-08 prot_O14880 [extracellular] + pmet_HMR_2113_REV [peroxisome] -> 17beta-estradiol-2,3-quinone [peroxisome] + GSH [peroxisome]. (reversible) (No8), encoded by MGST3.
- 2.8935e-08 prot_P78417 [extracellular] + pmet_HMR_2113_REV [peroxisome] -> 17beta-estradiol-2,3-quinone [peroxisome] + GSH [peroxisome]. (reversible) (No9), encoded by GSTO1.
- 2.8935e-08 prot_Q03013 [extracellular] + pmet_HMR_2113_REV [peroxisome] -> 17beta-estradiol-2,3-quinone [peroxisome] + GSH [peroxisome]. (reversible) (No10), encoded by GSTM4.
- 2.8935e-08 prot_O15217 [extracellular] + pmet_HMR_2113_REV [peroxisome] -> 17beta-estradiol-2,3-quinone [peroxisome] + GSH [peroxisome]. (reversible) (No11), encoded by GSTA4.
- 2.8935e-08 prot_Q9Y2Q3 [extracellular] + pmet_HMR_2113_REV [peroxisome] -> 17beta-estradiol-2,3-quinone [peroxisome] + GSH [peroxisome]. (reversible) (No12), encoded by GSTK1.
- 2.8935e-08 prot_P28161 [extracellular] + pmet_HMR_2113_REV [peroxisome] -> 17beta-estradiol-2,3-quinone [peroxisome] + GSH [peroxisome]. (reversible) (No13), encoded by GSTM2.
- 2.0276e-07 prot_P09211 [extracellular] + pmet_HMR_2113 [peroxisome] -> 2-hydroxy-17beta-estradiol-1-S-glutathione [peroxisome]. (No2), encoded by GSTP1.
- 2.0276e-07 prot_Q99735 [extracellular] + pmet_HMR_2113 [peroxisome] -> 2-hydroxy-17beta-estradiol-1-S-glutathione [peroxisome]. (No3), encoded by MGST2.
- 2.0276e-07 prot_O43708 [extracellular] + pmet_HMR_2113 [peroxisome] -> 2-hydroxy-17beta-estradiol-1-S-glutathione [peroxisome]. (No4), encoded by GSTZ1.
- 2.0276e-07 prot_P0CG30 [extracellular] + pmet_HMR_2113 [peroxisome] -> 2-hydroxy-17beta-estradiol-1-S-glutathione [peroxisome]. (No5), encoded by GSTT2B.
- 2.0276e-07 prot_P09488 [extracellular] + pmet_HMR_2113 [peroxisome] -> 2-hydroxy-17beta-estradiol-1-S-glutathione [peroxisome]. (No6), encoded by GSTM1.
- 2.0276e-07 prot_P21266 [extracellular] + pmet_HMR_2113 [peroxisome] -> 2-hydroxy-17beta-estradiol-1-S-glutathione [peroxisome]. (No7), encoded by GSTM3.
- 2.0276e-07 prot_O14880 [extracellular] + pmet_HMR_2113 [peroxisome] -> 2-hydroxy-17beta-estradiol-1-S-glutathione [peroxisome]. (No8), encoded by MGST3.
- 2.0276e-07 prot_P78417 [extracellular] + pmet_HMR_2113 [peroxisome] -> 2-hydroxy-17beta-estradiol-1-S-glutathione [peroxisome]. (No9), encoded by GSTO1.
- 2.0276e-07 prot_Q03013 [extracellular] + pmet_HMR_2113 [peroxisome] -> 2-hydroxy-17beta-estradiol-1-S-glutathione [peroxisome]. (No10), encoded by GSTM4.
- 2.0276e-07 prot_O15217 [extracellular] + pmet_HMR_2113 [peroxisome] -> 2-hydroxy-17beta-estradiol-1-S-glutathione [peroxisome]. (No11), encoded by GSTA4.
- 2.0276e-07 prot_Q9Y2Q3 [extracellular] + pmet_HMR_2113 [peroxisome] -> 2-hydroxy-17beta-estradiol-1-S-glutathione [peroxisome]. (No12), encoded by GSTK1.
- 2.0276e-07 prot_P28161 [extracellular] + pmet_HMR_2113 [peroxisome] -> 2-hydroxy-17beta-estradiol-1-S-glutathione [peroxisome]. (No13), encoded by GSTM2.
- 2.8935e-08 prot_P09211 [extracellular] + pmet_HMR_2109_REV [peroxisome] -> 17beta-estradiol-2,3-quinone [peroxisome] + GSH [peroxisome]. (reversible) (No2), encoded by GSTP1.
- 2.8935e-08 prot_Q99735 [extracellular] + pmet_HMR_2109_REV [peroxisome] -> 17beta-estradiol-2,3-quinone [peroxisome] + GSH [peroxisome]. (reversible) (No3), encoded by MGST2.
- 2.8935e-08 prot_O43708 [extracellular] + pmet_HMR_2109_REV [peroxisome] -> 17beta-estradiol-2,3-quinone [peroxisome] + GSH [peroxisome]. (reversible) (No4), encoded by GSTZ1.
- 2.8935e-08 prot_P0CG30 [extracellular] + pmet_HMR_2109_REV [peroxisome] -> 17beta-estradiol-2,3-quinone [peroxisome] + GSH [peroxisome]. (reversible) (No5), encoded by GSTT2B.
- 2.8935e-08 prot_P09488 [extracellular] + pmet_HMR_2109_REV [peroxisome] -> 17beta-estradiol-2,3-quinone [peroxisome] + GSH [peroxisome]. (reversible) (No6), encoded by GSTM1.
- 2.8935e-08 prot_P21266 [extracellular] + pmet_HMR_2109_REV [peroxisome] -> 17beta-estradiol-2,3-quinone [peroxisome] + GSH [peroxisome]. (reversible) (No7), encoded by GSTM3.
- 2.8935e-08 prot_O14880 [extracellular] + pmet_HMR_2109_REV [peroxisome] -> 17beta-estradiol-2,3-quinone [peroxisome] + GSH [peroxisome]. (reversible) (No8), encoded by MGST3.
- 2.8935e-08 prot_P78417 [extracellular] + pmet_HMR_2109_REV [peroxisome] -> 17beta-estradiol-2,3-quinone [peroxisome] + GSH [peroxisome]. (reversible) (No9), encoded by GSTO1.
- 2.8935e-08 prot_Q03013 [extracellular] + pmet_HMR_2109_REV [peroxisome] -> 17beta-estradiol-2,3-quinone [peroxisome] + GSH [peroxisome]. (reversible) (No10), encoded by GSTM4.
- 2.8935e-08 prot_O15217 [extracellular] + pmet_HMR_2109_REV [peroxisome] -> 17beta-estradiol-2,3-quinone [peroxisome] + GSH [peroxisome]. (reversible) (No11), encoded by GSTA4.
- 2.8935e-08 prot_Q9Y2Q3 [extracellular] + pmet_HMR_2109_REV [peroxisome] -> 17beta-estradiol-2,3-quinone [peroxisome] + GSH [peroxisome]. (reversible) (No12), encoded by GSTK1.
- 2.8935e-08 prot_P28161 [extracellular] + pmet_HMR_2109_REV [peroxisome] -> 17beta-estradiol-2,3-quinone [peroxisome] + GSH [peroxisome]. (reversible) (No13), encoded by GSTM2.
- 2.0276e-07 prot_P09211 [extracellular] + pmet_HMR_2109 [peroxisome] -> 2-hydroxy-17beta-estradiol-4-S-glutathione [peroxisome]. (No2), encoded by GSTP1.
- 2.0276e-07 prot_Q99735 [extracellular] + pmet_HMR_2109 [peroxisome] -> 2-hydroxy-17beta-estradiol-4-S-glutathione [peroxisome]. (No3), encoded by MGST2.
- 2.0276e-07 prot_O43708 [extracellular] + pmet_HMR_2109 [peroxisome] -> 2-hydroxy-17beta-estradiol-4-S-glutathione [peroxisome]. (No4), encoded by GSTZ1.
- 2.0276e-07 prot_P0CG30 [extracellular] + pmet_HMR_2109 [peroxisome] -> 2-hydroxy-17beta-estradiol-4-S-glutathione [peroxisome]. (No5), encoded by GSTT2B.
- 2.0276e-07 prot_P09488 [extracellular] + pmet_HMR_2109 [peroxisome] -> 2-hydroxy-17beta-estradiol-4-S-glutathione [peroxisome]. (No6), encoded by GSTM1.
- 2.0276e-07 prot_P21266 [extracellular] + pmet_HMR_2109 [peroxisome] -> 2-hydroxy-17beta-estradiol-4-S-glutathione [peroxisome]. (No7), encoded by GSTM3.
- 2.0276e-07 prot_O14880 [extracellular] + pmet_HMR_2109 [peroxisome] -> 2-hydroxy-17beta-estradiol-4-S-glutathione [peroxisome]. (No8), encoded by MGST3.
- 2.0276e-07 prot_P78417 [extracellular] + pmet_HMR_2109 [peroxisome] -> 2-hydroxy-17beta-estradiol-4-S-glutathione [peroxisome]. (No9), encoded by GSTO1.
- 2.0276e-07 prot_Q03013 [extracellular] + pmet_HMR_2109 [peroxisome] -> 2-hydroxy-17beta-estradiol-4-S-glutathione [peroxisome]. (No10), encoded by GSTM4.
- 2.0276e-07 prot_O15217 [extracellular] + pmet_HMR_2109 [peroxisome] -> 2-hydroxy-17beta-estradiol-4-S-glutathione [peroxisome]. (No11), encoded by GSTA4.
- 2.0276e-07 prot_Q9Y2Q3 [extracellular] + pmet_HMR_2109 [peroxisome] -> 2-hydroxy-17beta-estradiol-4-S-glutathione [peroxisome]. (No12), encoded by GSTK1.
- 2.0276e-07 prot_P28161 [extracellular] + pmet_HMR_2109 [peroxisome] -> 2-hydroxy-17beta-estradiol-4-S-glutathione [peroxisome]. (No13), encoded by GSTM2.
- 2.8935e-08 prot_P09211 [extracellular] + pmet_HMR_2098_REV [peroxisome] -> 17beta-estradiol-3,4-quinone [peroxisome] + GSH [peroxisome]. (reversible) (No2), encoded by GSTP1.
- 2.8935e-08 prot_Q99735 [extracellular] + pmet_HMR_2098_REV [peroxisome] -> 17beta-estradiol-3,4-quinone [peroxisome] + GSH [peroxisome]. (reversible) (No3), encoded by MGST2.
- 2.8935e-08 prot_O43708 [extracellular] + pmet_HMR_2098_REV [peroxisome] -> 17beta-estradiol-3,4-quinone [peroxisome] + GSH [peroxisome]. (reversible) (No4), encoded by GSTZ1.
- 2.8935e-08 prot_P0CG30 [extracellular] + pmet_HMR_2098_REV [peroxisome] -> 17beta-estradiol-3,4-quinone [peroxisome] + GSH [peroxisome]. (reversible) (No5), encoded by GSTT2B.
- 2.8935e-08 prot_P09488 [extracellular] + pmet_HMR_2098_REV [peroxisome] -> 17beta-estradiol-3,4-quinone [peroxisome] + GSH [peroxisome]. (reversible) (No6), encoded by GSTM1.
- 2.8935e-08 prot_P21266 [extracellular] + pmet_HMR_2098_REV [peroxisome] -> 17beta-estradiol-3,4-quinone [peroxisome] + GSH [peroxisome]. (reversible) (No7), encoded by GSTM3.
- 2.8935e-08 prot_O14880 [extracellular] + pmet_HMR_2098_REV [peroxisome] -> 17beta-estradiol-3,4-quinone [peroxisome] + GSH [peroxisome]. (reversible) (No8), encoded by MGST3.
- 2.8935e-08 prot_P78417 [extracellular] + pmet_HMR_2098_REV [peroxisome] -> 17beta-estradiol-3,4-quinone [peroxisome] + GSH [peroxisome]. (reversible) (No9), encoded by GSTO1.
- 2.8935e-08 prot_Q03013 [extracellular] + pmet_HMR_2098_REV [peroxisome] -> 17beta-estradiol-3,4-quinone [peroxisome] + GSH [peroxisome]. (reversible) (No10), encoded by GSTM4.
- 2.8935e-08 prot_O15217 [extracellular] + pmet_HMR_2098_REV [peroxisome] -> 17beta-estradiol-3,4-quinone [peroxisome] + GSH [peroxisome]. (reversible) (No11), encoded by GSTA4.
- 2.8935e-08 prot_Q9Y2Q3 [extracellular] + pmet_HMR_2098_REV [peroxisome] -> 17beta-estradiol-3,4-quinone [peroxisome] + GSH [peroxisome]. (reversible) (No12), encoded by GSTK1.
- 2.8935e-08 prot_P28161 [extracellular] + pmet_HMR_2098_REV [peroxisome] -> 17beta-estradiol-3,4-quinone [peroxisome] + GSH [peroxisome]. (reversible) (No13), encoded by GSTM2.
- 2.0276e-07 prot_P09211 [extracellular] + pmet_HMR_2098 [peroxisome] -> 4-hydroxy-17beta-estradiol-2-S-glutathione [peroxisome]. (No2), encoded by GSTP1.
- 2.0276e-07 prot_Q99735 [extracellular] + pmet_HMR_2098 [peroxisome] -> 4-hydroxy-17beta-estradiol-2-S-glutathione [peroxisome]. (No3), encoded by MGST2.
- 2.0276e-07 prot_O43708 [extracellular] + pmet_HMR_2098 [peroxisome] -> 4-hydroxy-17beta-estradiol-2-S-glutathione [peroxisome]. (No4), encoded by GSTZ1.
- 2.0276e-07 prot_P0CG30 [extracellular] + pmet_HMR_2098 [peroxisome] -> 4-hydroxy-17beta-estradiol-2-S-glutathione [peroxisome]. (No5), encoded by GSTT2B.
- 2.0276e-07 prot_P09488 [extracellular] + pmet_HMR_2098 [peroxisome] -> 4-hydroxy-17beta-estradiol-2-S-glutathione [peroxisome]. (No6), encoded by GSTM1.
- 2.0276e-07 prot_P21266 [extracellular] + pmet_HMR_2098 [peroxisome] -> 4-hydroxy-17beta-estradiol-2-S-glutathione [peroxisome]. (No7), encoded by GSTM3.
- 2.0276e-07 prot_O14880 [extracellular] + pmet_HMR_2098 [peroxisome] -> 4-hydroxy-17beta-estradiol-2-S-glutathione [peroxisome]. (No8), encoded by MGST3.
- 2.0276e-07 prot_P78417 [extracellular] + pmet_HMR_2098 [peroxisome] -> 4-hydroxy-17beta-estradiol-2-S-glutathione [peroxisome]. (No9), encoded by GSTO1.
- 2.0276e-07 prot_Q03013 [extracellular] + pmet_HMR_2098 [peroxisome] -> 4-hydroxy-17beta-estradiol-2-S-glutathione [peroxisome]. (No10), encoded by GSTM4.
- 2.0276e-07 prot_O15217 [extracellular] + pmet_HMR_2098 [peroxisome] -> 4-hydroxy-17beta-estradiol-2-S-glutathione [peroxisome]. (No11), encoded by GSTA4.
- 2.0276e-07 prot_Q9Y2Q3 [extracellular] + pmet_HMR_2098 [peroxisome] -> 4-hydroxy-17beta-estradiol-2-S-glutathione [peroxisome]. (No12), encoded by GSTK1.
- 2.0276e-07 prot_P28161 [extracellular] + pmet_HMR_2098 [peroxisome] -> 4-hydroxy-17beta-estradiol-2-S-glutathione [peroxisome]. (No13), encoded by GSTM2.
- 2.8935e-08 prot_P09211 [extracellular] + pmet_HMR_2075 [peroxisome] -> estrone-2,3-quinone [peroxisome] + GSH [peroxisome]. (No2), encoded by GSTP1.
- 2.8935e-08 prot_Q99735 [extracellular] + pmet_HMR_2075 [peroxisome] -> estrone-2,3-quinone [peroxisome] + GSH [peroxisome]. (No3), encoded by MGST2.
- 2.8935e-08 prot_O43708 [extracellular] + pmet_HMR_2075 [peroxisome] -> estrone-2,3-quinone [peroxisome] + GSH [peroxisome]. (No4), encoded by GSTZ1.
- 2.8935e-08 prot_P0CG30 [extracellular] + pmet_HMR_2075 [peroxisome] -> estrone-2,3-quinone [peroxisome] + GSH [peroxisome]. (No5), encoded by GSTT2B.
- 2.8935e-08 prot_P09488 [extracellular] + pmet_HMR_2075 [peroxisome] -> estrone-2,3-quinone [peroxisome] + GSH [peroxisome]. (No6), encoded by GSTM1.
- 2.8935e-08 prot_P21266 [extracellular] + pmet_HMR_2075 [peroxisome] -> estrone-2,3-quinone [peroxisome] + GSH [peroxisome]. (No7), encoded by GSTM3.
- 2.8935e-08 prot_O14880 [extracellular] + pmet_HMR_2075 [peroxisome] -> estrone-2,3-quinone [peroxisome] + GSH [peroxisome]. (No8), encoded by MGST3.
- 2.8935e-08 prot_P78417 [extracellular] + pmet_HMR_2075 [peroxisome] -> estrone-2,3-quinone [peroxisome] + GSH [peroxisome]. (No9), encoded by GSTO1.
- 2.8935e-08 prot_Q03013 [extracellular] + pmet_HMR_2075 [peroxisome] -> estrone-2,3-quinone [peroxisome] + GSH [peroxisome]. (No10), encoded by GSTM4.
- 2.8935e-08 prot_O15217 [extracellular] + pmet_HMR_2075 [peroxisome] -> estrone-2,3-quinone [peroxisome] + GSH [peroxisome]. (No11), encoded by GSTA4.
- 2.8935e-08 prot_Q9Y2Q3 [extracellular] + pmet_HMR_2075 [peroxisome] -> estrone-2,3-quinone [peroxisome] + GSH [peroxisome]. (No12), encoded by GSTK1.
- 2.8935e-08 prot_P28161 [extracellular] + pmet_HMR_2075 [peroxisome] -> estrone-2,3-quinone [peroxisome] + GSH [peroxisome]. (No13), encoded by GSTM2.
- 2.0276e-07 prot_P09211 [extracellular] + pmet_HMR_2075_REV [peroxisome] -> 2-hydroxyestrone-4-S-glutathione [peroxisome]. (reversible) (No2), encoded by GSTP1.
- 2.0276e-07 prot_Q99735 [extracellular] + pmet_HMR_2075_REV [peroxisome] -> 2-hydroxyestrone-4-S-glutathione [peroxisome]. (reversible) (No3), encoded by MGST2.
- 2.0276e-07 prot_O43708 [extracellular] + pmet_HMR_2075_REV [peroxisome] -> 2-hydroxyestrone-4-S-glutathione [peroxisome]. (reversible) (No4), encoded by GSTZ1.
- 2.0276e-07 prot_P0CG30 [extracellular] + pmet_HMR_2075_REV [peroxisome] -> 2-hydroxyestrone-4-S-glutathione [peroxisome]. (reversible) (No5), encoded by GSTT2B.
- 2.0276e-07 prot_P09488 [extracellular] + pmet_HMR_2075_REV [peroxisome] -> 2-hydroxyestrone-4-S-glutathione [peroxisome]. (reversible) (No6), encoded by GSTM1.
- 2.0276e-07 prot_P21266 [extracellular] + pmet_HMR_2075_REV [peroxisome] -> 2-hydroxyestrone-4-S-glutathione [peroxisome]. (reversible) (No7), encoded by GSTM3.
- 2.0276e-07 prot_O14880 [extracellular] + pmet_HMR_2075_REV [peroxisome] -> 2-hydroxyestrone-4-S-glutathione [peroxisome]. (reversible) (No8), encoded by MGST3.
- 2.0276e-07 prot_P78417 [extracellular] + pmet_HMR_2075_REV [peroxisome] -> 2-hydroxyestrone-4-S-glutathione [peroxisome]. (reversible) (No9), encoded by GSTO1.
- 2.0276e-07 prot_Q03013 [extracellular] + pmet_HMR_2075_REV [peroxisome] -> 2-hydroxyestrone-4-S-glutathione [peroxisome]. (reversible) (No10), encoded by GSTM4.
- 2.0276e-07 prot_O15217 [extracellular] + pmet_HMR_2075_REV [peroxisome] -> 2-hydroxyestrone-4-S-glutathione [peroxisome]. (reversible) (No11), encoded by GSTA4.
- 2.0276e-07 prot_Q9Y2Q3 [extracellular] + pmet_HMR_2075_REV [peroxisome] -> 2-hydroxyestrone-4-S-glutathione [peroxisome]. (reversible) (No12), encoded by GSTK1.
- 2.0276e-07 prot_P28161 [extracellular] + pmet_HMR_2075_REV [peroxisome] -> 2-hydroxyestrone-4-S-glutathione [peroxisome]. (reversible) (No13), encoded by GSTM2.
- 2.8935e-08 prot_P09211 [extracellular] + pmet_HMR_2071 [peroxisome] -> estrone-2,3-quinone [peroxisome] + GSH [peroxisome]. (No2), encoded by GSTP1.
- 2.8935e-08 prot_Q99735 [extracellular] + pmet_HMR_2071 [peroxisome] -> estrone-2,3-quinone [peroxisome] + GSH [peroxisome]. (No3), encoded by MGST2.
- 2.8935e-08 prot_O43708 [extracellular] + pmet_HMR_2071 [peroxisome] -> estrone-2,3-quinone [peroxisome] + GSH [peroxisome]. (No4), encoded by GSTZ1.
- 2.8935e-08 prot_P0CG30 [extracellular] + pmet_HMR_2071 [peroxisome] -> estrone-2,3-quinone [peroxisome] + GSH [peroxisome]. (No5), encoded by GSTT2B.
- 2.8935e-08 prot_P09488 [extracellular] + pmet_HMR_2071 [peroxisome] -> estrone-2,3-quinone [peroxisome] + GSH [peroxisome]. (No6), encoded by GSTM1.
- 2.8935e-08 prot_P21266 [extracellular] + pmet_HMR_2071 [peroxisome] -> estrone-2,3-quinone [peroxisome] + GSH [peroxisome]. (No7), encoded by GSTM3.
- 2.8935e-08 prot_O14880 [extracellular] + pmet_HMR_2071 [peroxisome] -> estrone-2,3-quinone [peroxisome] + GSH [peroxisome]. (No8), encoded by MGST3.
- 2.8935e-08 prot_P78417 [extracellular] + pmet_HMR_2071 [peroxisome] -> estrone-2,3-quinone [peroxisome] + GSH [peroxisome]. (No9), encoded by GSTO1.
- 2.8935e-08 prot_Q03013 [extracellular] + pmet_HMR_2071 [peroxisome] -> estrone-2,3-quinone [peroxisome] + GSH [peroxisome]. (No10), encoded by GSTM4.
- 2.8935e-08 prot_O15217 [extracellular] + pmet_HMR_2071 [peroxisome] -> estrone-2,3-quinone [peroxisome] + GSH [peroxisome]. (No11), encoded by GSTA4.
- 2.8935e-08 prot_Q9Y2Q3 [extracellular] + pmet_HMR_2071 [peroxisome] -> estrone-2,3-quinone [peroxisome] + GSH [peroxisome]. (No12), encoded by GSTK1.
- 2.8935e-08 prot_P28161 [extracellular] + pmet_HMR_2071 [peroxisome] -> estrone-2,3-quinone [peroxisome] + GSH [peroxisome]. (No13), encoded by GSTM2.
- 4-hydroxyestrone [endoplasmic reticulum] + H2O2 [endoplasmic reticulum] + 2.9026e-07 prot_P30041 [extracellular] -> estrone-3,4-semiquinone [endoplasmic reticulum] + 2 H+ [endoplasmic reticulum] + H2O [endoplasmic reticulum]. (No1), encoded by PRDX6.
- estrone-3,4-semiquinone [endoplasmic reticulum] + 2 H+ [endoplasmic reticulum] + H2O [endoplasmic reticulum] + 1.3275e-08 prot_P30041 [extracellular] -> 4-hydroxyestrone [endoplasmic reticulum] + H2O2 [endoplasmic reticulum]. (reversible) (No1), encoded by PRDX6.
- 17beta-estradiol-3,4-semiquinone [lysosome] + 2 H2O [lysosome] + 1.3275e-08 prot_P30041 [extracellular] -> 4-hydroxy-17beta-estradiol [lysosome] + H2O2 [lysosome]. (No1), encoded by PRDX6.
- 4-hydroxy-17beta-estradiol [lysosome] + H2O2 [lysosome] + 2.9026e-07 prot_P30041 [extracellular] -> 17beta-estradiol-3,4-semiquinone [lysosome] + 2 H2O [lysosome]. (reversible) (No1), encoded by PRDX6.
- 17beta-estradiol-2,3-semiquinone [lysosome] + 2 H+ [lysosome] + H2O [lysosome] + 1.3275e-08 prot_P30041 [extracellular] -> 2-hydroxyestradiol-17beta [lysosome] + H2O2 [lysosome]. (No1), encoded by PRDX6.
- 2-hydroxyestradiol-17beta [lysosome] + H2O2 [lysosome] + 2.9026e-07 prot_P30041 [extracellular] -> 17beta-estradiol-2,3-semiquinone [lysosome] + 2 H+ [lysosome] + H2O [lysosome]. (reversible) (No1), encoded by PRDX6.